One carbon pool by folate in Neisseria meningitidis serogroup B (strain NZ-05/33)
Subsystem of Path2Models BMID000000142612, a genome-scale metabolic model of Neisseria meningitidis serogroup B (strain NZ-05/33). It holds 24 reactions and 12 genes.
The model assigns no subsystems; reactions are grouped by the KEGG pathway of their KEGG reaction, so a group may be only a fragment of its pathway. Arrows are two-way because the pipeline did not curate directions.

- (6R)-5,10-methylenetetrahydrofolate + dUMP <=> dTMP + dihydrofolate(2-) in the intracellular. 5,10-Methylenetetrahydrofolate:dUMP C-methyltransferase (EC 2.1.1.45), encoded by NMBNZ0533_1684.
- H(+) + NADH(2-) + dihydrofolate(2-) <=> (6S)-5,6,7,8-tetrahydrofolate + NAD(+) in the intracellular. 5,6,7,8-tetrahydrofolate:NAD+ oxidoreductase (EC 1.5.1.3), encoded by NMBNZ0533_1936.
- H(+) + NADH(2-) + folate <=> dihydrofolate(2-) + NAD(+) in the intracellular. dihydrofolate:NAD+ oxidoreductase (EC 1.5.1.3), encoded by NMBNZ0533_1936.
- H(+) + dihydrofolate(2-) + NADPH <=> NADP(+) + (6S)-5,6,7,8-tetrahydrofolate in the intracellular. 5,6,7,8-tetrahydrofolate:NADP+ oxidoreductase (EC 1.5.1.3), encoded by NMBNZ0533_1936.
- H(+) + NADPH + folate <=> dihydrofolate(2-) + NADP(+) in the intracellular. dihydrofolate:NADP+ oxidoreductase (EC 1.5.1.3), encoded by NMBNZ0533_1936.
- H(+) + (6R)-5,10-methylenetetrahydrofolate + NADPH <=> 5-methyltetrahydrofolate(2-) + NADP(+) in the intracellular. 5-methyltetrahydrofolate:NADP+ oxidoreductase (EC 1.5.1.20, 1.7.99.5), encoded by NMBNZ0533_0994.
- H(+) + NADH(2-) + (6R)-5,10-methylenetetrahydrofolate <=> 5-methyltetrahydrofolate(2-) + NAD(+) in the intracellular. 5-methyltetrahydrofolate:NAD+ oxidoreductase (EC 1.5.1.20), encoded by NMBNZ0533_0994.
- L-methionine zwitterion + (6S)-5,6,7,8-tetrahydrofolate <=> homocysteine zwitterion + 5-methyltetrahydrofolate(2-) in the intracellular. 5-Methyltetrahydrofolate:L-homocysteine S-methyltransferase (EC 2.1.1.13, 2.1.1.14), encoded by NMBNZ0533_0995.
- 2 H(+) + 2 reduced ferredoxin + (6R)-5,10-methylenetetrahydrofolate <=> 2 oxidized ferredoxin + 5-methyltetrahydrofolate(2-) in the intracellular. 5-methyltetrahydrofolate:ferredoxin oxidoreductase (EC 1.5.7.1), encoded by NMBNZ0533_0994.
- 2 H(+) + 2 NADH(2-) + folate <=> (6S)-5,6,7,8-tetrahydrofolate + 2 NAD(+) in the intracellular. 5,6,7,8-tetrahydrofolate:NAD+ oxidoreductase (EC 1.5.1.3), encoded by NMBNZ0533_1936.
- (6R)-5,10-methylenetetrahydrofolate + NAD(+) <=> NADH(2-) + (6R)-5,10-methenyltetrahydrofolate in the intracellular. 5,10-methylenetetrahydrofolate:NAD+ oxidoreductase (EC 1.5.1.15, 1.5.1.5), encoded by NMBNZ0533_2011.
- H2O + N(1)-(5-phospho-D-ribosyl)glycinamide(1-) + (6R)-5,10-methenyltetrahydrofolate <=> 2 H(+) + N(2)-formyl-N(1)-(5-phospho-D-ribosyl)glycinamide(2-) + (6S)-5,6,7,8-tetrahydrofolate in the intracellular. R04326 (EC 2.1.2.2), encoded by NMBNZ0533_1539.
- H(+) + N(2)-formyl-N(1)-(5-phospho-D-ribosyl)glycinamide(2-) + (6S)-5,6,7,8-tetrahydrofolate <=> 10-formyltetrahydrofolate(2-) + N(1)-(5-phospho-D-ribosyl)glycinamide(1-) in the intracellular. 10-Formyltetrahydrofolate:5'-phosphoribosylglycinamide formyltransferase (EC 2.1.2.2), encoded by NMBNZ0533_1539 or NMBNZ0533_0483 or NMBNZ0533_1031.
- 10-formyltetrahydrofolate(2-) + 5-amino-1-(5-phospho-D-ribosyl)imidazole-4-carboxamide(2-) <=> 5-formamido-1-(5-phospho-D-ribosyl)imidazole-4-carboxamide(2-) + (6S)-5,6,7,8-tetrahydrofolate in the intracellular. 10-Formyltetrahydrofolate:5'-phosphoribosyl-5-amino-4-imidazolecarboxamide formyltransferase (EC 2.1.2.3), encoded by NMBNZ0533_1031 or NMBNZ0533_0483 or NMBNZ0533_1539.
- (6R)-5,10-methylenetetrahydrofolate + H2O + glycine <=> L-serine + (6S)-5,6,7,8-tetrahydrofolate in the intracellular. 5,10-Methylenetetrahydrofolate:glycine hydroxymethyltransferase (EC 2.1.2.1), encoded by NMBNZ0533_1080 or NMBNZ0533_0613.
- NH4(+) + dihydrolipoylprotein + (6R)-5,10-methylenetetrahydrofolate <=> (6S)-5,6,7,8-tetrahydrofolate + S(8)-aminomethyldihydrolipoylprotein in the intracellular. S-aminomethyldihydrolipoylprotein:(6S)-tetrahydrofolate aminomethyltransferase (ammonia-forming) (EC 2.1.2.10), encoded by NMBNZ0533_0613 or NMBNZ0533_1080.
- (6S)-5,6,7,8-tetrahydrofolate + N-formylmethionyl-tRNA(fMet) <=> 10-formyltetrahydrofolate(2-) + Met-tRNA(Met) in the intracellular. 10-Formyltetrahydrofolate:L-methionyl-tRNA N-formyltransferase (EC 2.1.2.9), encoded by NMBNZ0533_0111.
- H2O + (6R)-5,10-methenyltetrahydrofolate <=> H(+) + 10-formyltetrahydrofolate(2-) in the intracellular. 5,10-Methenyltetrahydrofolate 5-hydrolase (decyclizing) (EC 3.5.4.9, 6.3.4.3), encoded by NMBNZ0533_2011.
- ATP + formate + (6S)-5,6,7,8-tetrahydrofolate <=> 10-formyltetrahydrofolate(2-) + ADP + phosphate in the intracellular. Formate:tetrahydrofolate ligase (ADP-forming) (EC 3.5.4.9, 6.3.4.3), encoded by NMBNZ0533_0483 or NMBNZ0533_1031 or NMBNZ0533_1539.
- 2 H(+) + 2 NADPH + folate <=> 2 NADP(+) + (6S)-5,6,7,8-tetrahydrofolate in the intracellular. 5,6,7,8-tetrahydrofolate:NADP+ oxidoreductase (EC 1.5.1.3), encoded by NMBNZ0533_1936.
- (6R)-5,10-methylenetetrahydrofolate + NADP(+) <=> (6R)-5,10-methenyltetrahydrofolate + NADPH in the intracellular. 5,10-methylenetetrahydrofolate:NADP+ oxidoreductase (EC 1.5.1.5), encoded by NMBNZ0533_2011.
- H(+) + ATP + 5-Formyltetrahydrofolate <=> H(+) + (6R)-5,10-methenyltetrahydrofolate + ADP + phosphate in the intracellular. 5-Formyltetrahydrofolate cyclo-ligase (ADP-forming) (EC 6.3.3.2), encoded by NMBNZ0533_2034.
- H2O + (6R)-5,10-methenyltetrahydrofolate <=> H(+) + 5-Formyltetrahydrofolate in the intracellular. S-Aminomethyldihydrolipoylprotein:(6S)-tetrahydrofolate aminomethyltransferase (ammonia-forming) (EC 2.1.2.10), encoded by NMBNZ0533_0613.
- D-alanine zwitterion + (6R)-5,10-methylenetetrahydrofolate + H2O <=> 2-methylserine zwitterion + (6S)-5,6,7,8-tetrahydrofolate in the intracellular. 5,10-Methylenetetrahydrofolate:D-alanine 2-hydroxymethyltransferase (EC 2.1.2.7), encoded by NMBNZ0533_0613 or NMBNZ0533_1080.

Genes: NMBNZ0533_1539, NMBNZ0533_0483, NMBNZ0533_1031, NMBNZ0533_1684, NMBNZ0533_1080, NMBNZ0533_0613, NMBNZ0533_1936, NMBNZ0533_0994, NMBNZ0533_2011, NMBNZ0533_2034, NMBNZ0533_0111, NMBNZ0533_0995